EMBL GEMs Trueperella pyogenes 331 TPYO: genome-scale metabolic model of Trueperella pyogenes 331 TPYO
Built automatically with CarveMe from the RefSeq genome (Machado et al. 2018, PMID 30192979).

The model has 1029 reactions, 776 metabolites and 420 genes. Metabolites by compartment: cytosol 499, periplasm 154, extracellular space 123.
The model file names no subsystems; reactions are grouped by the subsystem or pathway that their identifiers have in BiGG, VMH, KEGG or MetaCyc, so a group may be only a fragment of its pathway.

Subsystems (reactions, genes):
- Exchange and demand reactions: 122, 0
- Glycerophospholipid metabolism: 96, 12
- Transport, Inner Membrane: 94, 36
- Nucleotide Salvage Pathway: 67, 36
- Transport, Outer Membrane Porin: 65, 1
- Transport: 64, 61
- Alternate Carbon Metabolism: 58, 43
- Cofactor and Prosthetic Group Biosynthesis: 52, 48
- Cell Envelope Biosynthesis: 48, 22
- Transport, extracellular: 30, 16
- Inorganic Ion Transport and Metabolism: 24, 12
- Glycolysis / Gluconeogenesis: 22, 30
- Tyrosine, Tryptophan, and Phenylalanine Metabolism: 19, 19
- Valine, leucine, and isoleucine metabolism: 15, 11
- Purine and Pyrimidine Biosynthesis: 15, 7
- Methionine Metabolism: 15, 10
- Membrane Lipid Metabolism: 12, 1
- Arginine and proline metabolism: 12, 6
- Oxidative Phosphorylation: 12, 18
- Cysteine Metabolism: 10, 6
- Reactions with no subsystem: 10, 7
- Threonine and Lysine Metabolism: 10, 9
- Murein Biosynthesis: 10, 6
- Murein Recycling: 9, 4
- Folate Metabolism: 8, 3
- Glycine and Serine Metabolism: 7, 4
- Pyruvate metabolism: 6, 4
- Pentose phosphate pathway: 6, 7
- Transport, Outer Membrane: 5, 1
- Citric Acid Cycle: 5, 7
- Alanine and Aspartate Metabolism: 5, 4
- Polyprenyl Metabolism: 5, 2
- Anaplerotic Reactions: 5, 4
- Methylglyoxal Metabolism: 4, 5
- Fatty acid activation: 4, 4
- Fatty Acid Degradation: 3, 3
- Nitrogen metabolism: 3, 2
- Membrane bioenergetics: 3, 3
- Pyrimidine metabolism: 3, 1
- Central Metabolism: 3, 5
- Lipids: 2, 1
- Nucleotide Metabolism: 2, 2
- TCA cycle: 2, 1
- Glycerolipid metabolism: 2, 2
- Redox Metabolism: 2, 5
- Histidine metabolism: 2, 1
- Purine metabolism: 2, 2
- Carbohydrates and related molecules: 2, 2
- ATP-driven transport: 2, 3
- Starch and sucrose metabolism: 2, 2
- Aromatic Compound degradation: 2, 0
- Galactose metabolism: 2, 2
- Glutamate metabolism: 2, 2
- Glycine, serine, alanine, and threonine metabolism: 2, 2
- Energy Metabolism: 2, 3
- Vitamins and Cofactor Biosynthesis: 2, 2
- NAD Metabolism: 2, 1
- Biomass and maintenance functions: 2, 3
- Amino Acid Metabolism: 2, 2
- Gluconeogenesis: 2, 1
- Aminosugars metabolism: 1, 1
- Nucleotides: 1, 1
- IMP Biosynthesis: 1, 0
- Ubiquinone Biosynthesis: 1, 1
- Cellulose Metabolism: 1, 0
- Alternate Carbon and Nitrogen source, Amines and Polyamines Metabolism: 1, 1
- Lysine biosynthesis: 1, 0
- Fatty Acid Metabolism: 1, 0
- Fructose and mannose metabolism: 1, 1
- Phosphate and sulfur: 1, 0
- Glyoxylate Metabolism: 1, 1
- Glyoxylate and dicarboxylate metabolism: 1, 0
- Glutathione metabolism: 1, 0
- Butanoate metabolism: 1, 0
- Tyrosine metabolism: 1, 1
- 1 2 Propanediol Catabolism: 1, 0
- Nicotinate and nicotinamide metabolism: 1, 1
- Folate biosynthesis: 1, 0
- CoA Biosynthesis: 1, 1
- Cofactor Metabolism: 1, 1
- Glycogen and sucrose metabolism: 1, 1
- Cofactor and Prosthetic Group Metabolism: 1, 2
- Tryptophan metabolism: 1, 2

Biomass reaction Biomass reaction: 0.000215957 10-Formyltetrahydrofolate + 0.497466 L-Alanine + 0.000215957 S-Adenosyl-L-methionine + 0.286451 L-Arginine + 0.233442 L-Asparagine + 0.233442 L-Aspartate + 52.4155 ATP + 0.00504062 Calcium + 0.00504062 Chloride + 0.000557809 Coenzyme A + 9.68419e-05 Co2+ + 0.129292 CTP + 0.000686609 Cu2+ + 0.0886878 L-Cysteine + 0.0253397 DATP + 0.0261638 DCTP + 0.0261638 DGTP + 0.0253397 DTTP + 0.000215957 Flavin adenine dinucleotide oxidized + 0.00650293 Fe2+ + 0.00756142 Fe3+ + 0.254849 L-Glutamine + 0.254849 L-Glutamate + 0.59329 Glycine + 0.208303 GTP + 47.0666 H2O + 0.0917461 L-Histidine + 0.281354 L-Isoleucine + 0.189029 Potassium + 0.436303 L-Leucine + 0.332324 L-Lysine + 0.148832 L-Methionine + 0.00840103 Magnesium + 0.000215957 5,10-Methylenetetrahydrofolate + 0.000669178 Mn2+ + 9.68419e-05 Menaquinol 8 + 0.00177318 Nicotinamide adenine dinucleotide + 0.000432883 Nicotinamide adenine dinucleotide phosphate + 0.179414 L-Phenylalanine + 0.214074 L-Proline + 0.000215957 Pyridoxal 5'-phosphate + 0.000215957 Riboflavin + 0.208977 L-Serine + 0.004201 Sulfate + 0.000215957 5,6,7,8-Tetrahydrofolate + 0.000215957 Thiamine diphosphate + 0.245675 L-Threonine + 0.0550478 L-Tryptophan + 0.133541 L-Tyrosine + 0.0968419 Undecaprenyl-diphospho-N-acetylmuramoyl-(N-acetylglucosamine)-L-ala-D-glu-meso-2,6-diaminopimeloyl-D-ala-D-ala + 0.139553 UTP + 0.409798 L-Valine + 0.000330231 Zinc => 52.2462 ADP + 52.2462 H+ + 52.242 Phosphate + 0.749462 Diphosphate